1316412.3 (emmamglass/Bacterial_Pathogens_GENRE_Database): Lysine biosynthesis
Organism: Streptococcus sp. HSISS3
11 reactions and 14 genes.
The model file names no subsystems; reactions are grouped by the subsystem or pathway that their identifiers have in BiGG, VMH, KEGG or MetaCyc, so a group may be only a fragment of its pathway.
Identifiers like hmo:HM1_1592 are KEGG genes, often of other species, which seem to stand in for this genome's matching genes.

1. UDP-N-acetylmuramoyl-L-alanyl-D-glutamyl-meso-2,6-diaminopimeloyl-D-alanyl-D-alanine synthetase, EC 6.3.2.10, 6.3.2.15
   Ala-Ala + UDP-N-acetylmuramoyl-L-alanyl-D-gamma-glutamyl-meso-2-6-diaminopimelate + ATP <-> UDP-N-acetylmuramoyl-L-alanyl-D-glutamyl-6-carboxy-L-lysyl-D-alanyl- D-alanine + ADP + Phosphate + H+  (cytosol)
   Genes: hmo:HM1_1592 or seqi:A6J79_00530 or halk:CUU95_12670 or slac:SKTS_14590

2. Succinyl-Coa:2,3,4,5-Tetrahydropyridine-2,6-Dicarboxylate N-Succinyltransferase, EC 2.3.1.117
   tetrahydrodipicolinate + H2O + Succinyl-CoA <-> N-Succinyl-L-2-amino-6-oxopimelate + CoA  (cytosol)
   Genes: stj:SALIVA_1907

3. N-Succinyl-L-2,6-Diaminoheptanedioate:2-Oxoglutarate Amino-Transferase, EC 2.6.1.17
   2-Oxoglutarate + N-Succinyl-L-2,6-diaminopimelate <-> L-Glutamate + N-Succinyl-L-2-amino-6-oxopimelate  (cytosol)
   Genes: stf:Ssal_01696

4. 2-Aminoadipic Aminotransferase, EC 2.6.1.39
   L-2-Aminoadipate + 2-Oxoglutarate <-> 2-Oxoadipate + L-Glutamate  (cytosol)
   Genes: eac:EAL2_c09840 or has:Halsa_2304

5. Acetyl-L,L-diaminopimelate aminotransferase, EC 2.6.1.-
   2-Oxoglutarate + N-acetyl-LL-2,6-diaminopimelate <-> L-2-Acetamido-6-oxopimelate + L-Glutamate  (cytosol)
   Genes: seqi:A6J79_03105

6. N6-Acetyl-LL-2,6-diaminoheptanedioate amidohydrolase, EC 3.5.1.47
   N-acetyl-LL-2,6-diaminopimelate + H2O <-> LL-2,6-Diaminopimelate + Acetate  (cytosol)
   Genes: ssah:HSISS4_01738

7. N-Succinyl-LL-2,6-diaminoheptanedioate amidohydrolase, EC 3.5.1.18
   N-Succinyl-L-2,6-diaminopimelate + H2O <-> Succinate + LL-2,6-Diaminopimelate  (cytosol)
   Genes: stf:Ssal_01888 or stc:str1127

8. LL-2,6-Diaminoheptanedioate 2-epimerase, EC 5.1.1.7
   LL-2,6-Diaminopimelate <-> meso-2,6-Diaminopimelate  (cytosol)

9. DAP-decarboxylase, EC 4.1.1.20
   meso-2,6-Diaminopimelate + H+ -> CO2 + L-Lysine  (cytosol)
   Genes: strs:SSAL8618_01590

10. (S)-2,3,4,5-tetrahydropyridine-2,6-dicarboxylate:NAD(P)+ oxidoreductase, EC 1.3.1.26
   NAD + tetrahydrodipicolinate <-> Dihydrodipicolinate + NADH + H+  (cytosol)
   Genes: stf:Ssal_01774

11. (S)-2,3,4,5-tetrahydropyridine-2,6-dicarboxylate:NAD(P)+ oxidoreductase, EC 1.3.1.26
   NADP + tetrahydrodipicolinate <-> NADPH + H+ + Dihydrodipicolinate  (cytosol)
   Genes: stf:Ssal_01774